Organism: Rattus norvegicus
Category: Metabolic

Description
A triglyceride (TG, triacylglycerol, TAG, or triacylglyceride) is an ester derived from glycerol and three fatty acids. Triglycerides are the main constituents of body fat in humans and other animals, as well as vegetable fat. They are also present in the blood to enable the bidirectional transference of adipose fat and blood glucose from the liver, and are a major component of human skin oils (Wikipedia). De novo biosynthesis of triglycerides is also known as the phosphatidic acid pathway, and it is mainly associated with the liver and adipose tissue. All membrane-localized enzymes are coloured dark green in the image. First, dihydroxyacetone phosphate (or glycerone phosphate) from glycolysis is used by the cytosolic enzyme glycerol-3-phosphate dehydrogenase [NAD(+)] to synthesize sn-glycerol 3-phosphate. Second, the mitochondrial outer membrane enzyme glycerol-3-phosphate acyltransferase esterifies an acyl-group to the sn-1 position of sn-glycerol 3-phosphate to form 1-acyl-sn-glycerol 3-phosphate (lysophosphatidic acid or LPA). The next three steps are localized to the endoplasmic reticulum membrane. The enzyme 1-acyl-sn-glycerol-3-phosphate acyltransferase converts LPA into phosphatidic acid (1,2-diacyl-sn-glycerol 3-phosphate) by esterifying an acyl-group to the sn-2 position of the glycerol backbone. Next, magnesium-dependent phosphatidate phosphatase catalyzes the conversion of phosphatidic acid into diacylglycerol. Last, the enzyme diacylglycerol O-acyltransferase synthesizes triacylglycerol from diacylglycerol and a fatty acyl-CoA.

Reactions and transport
1. NADH + Dihydroxyacetone phosphate + Hydrogen Ion => NAD + Glycerol 3-phosphate; enzyme: Glycerol-3-phosphate dehydrogenase [NAD(+)], cytoplasmic (Gpd1l)
2. Myristoleoyl-CoA + Glycerol 3-phosphate => Coenzyme A + LPA(14:1(9Z)/0:0); enzyme: Glycerol-3-phosphate acyltransferase 2, mitochondrial (Gpat2)
3. Transport: LPA(14:1(9Z)/0:0) [Mitochondrial Outer Membrane] => LPA(14:1(9Z)/0:0) [Endoplasmic Reticulum Membrane]
4. Palmityl-CoA + LPA(14:1(9Z)/0:0) => Coenzyme A + PA(14:1(9Z)/16:0); enzyme: 1-acylglycerol-3-phosphate O-acyltransferase 1
5. Water + PA(14:1(9Z)/16:0) => Phosphate + DG(14:1(9Z)/16:0/0:0); enzyme: Lipin 2
6. Stearoyl-CoA + DG(14:1(9Z)/16:0/0:0) => TG(14:1(9Z)/16:0/18:0) + Coenzyme A; enzyme: Diacylglycerol O-acyltransferase (Dgat1)

Linked pathways
Glycolysis via Dihydroxyacetone phosphate

Proteins
Glycerol-3-phosphate dehydrogenase [NAD(+)] (Gpd1l, D3ZAP9); Glycerol-3-phosphate acyltransferase 2, mitochondrial (Gpat2, D3ZI76); 1-acylglycerol-3-phosphate O-acyltransferase 1; Lipin 2; Diacylglycerol O-acyltransferase 1 (Dgat1, Q9ERM3)

Metabolites
Coenzyme A; DG(14:1(9Z)/16:0/0:0); Dihydroxyacetone phosphate; Glycerol 3-phosphate; Hydrogen Ion; LPA(14:1(9Z)/0:0); Myristoleoyl-CoA; NAD; NADH; PA(14:1(9Z)/16:0); Palmityl-CoA; Phosphate; Stearoyl-CoA; TG(14:1(9Z)/16:0/18:0); Water

Pathway: De Novo Triacylglycerol Biosynthesis TG(14:1(9Z)/16:0/18:0) (SMP0088407, PW089426)